Exchange and demand reactions in Propionibacterium namnetense NTS 31307302
Subsystem of EMBL GEMs Propionibacterium namnetense NTS 31307302, a genome-scale metabolic model of Propionibacterium namnetense NTS 31307302. It holds 143 reactions.

Boundary reactions, extracellular space, both ways: D-Glucose; H2O; 2',3'-Cyclic AMP; 2',3'-Cyclic CMP; 2',3'-Cyclic GMP; 2',3'-Cyclic UMP; 2-Dehydro-D-gluconate; H+; L-Leucine; 3'-AMP; 3'-cmp; 3'-GMP; 3 Hydroxyphenylacetic acid; 3-Oxoadipate; L-alanine-D-glutamate-meso-2,6-diaminoheptanedioate; 3'-UMP; L-Alanine; Chloride; L-alanine-D-glutamate-meso-2,6-diaminoheptanedioate-D-alanine; L-Arabinose; 4-Aminobutanoate; Acetoacetate; Acetaldehyde; N-Acetyl-D-glucosamine; Choline; N-Acetylmuramate; N-Acetylneuraminate; Phosphate; Adenosine; Inosine; Ammonium; Adenine; 2-Oxoglutarate; L-Malate; D-Alanyl-D-alanine; L-Asparagine; D-Alanine; L-Glutamine; Glycine; L-Serine; L-Threonine; Cys-Gly; Maltose; Amylose (n=300 repeat units, alpha-1,4-glc); N-Acetyl-D-glucosamine(anhydrous)N-Acetylmuramic acid; D Arabinose; Fe3+; L-Lysine; Ornithine; L-Ascorbate; L-Aspartate; L-Phenylalanine; Potassium; L-Proline; Beta-Alanine; Cellobiose; Methanol; Alpha Methyl D glucoside; Beta Methylglucoside; Benzoate; Calcium; Citrate; Magnesium; Mn2+; Co2+; Zinc; Succinate; CO2; L-Carnitine; Cytosine; Cu2+; O2; L-Glutamate; Cytidine; Deoxyadenosine; Decanoate (n-C10:0); Dodecanoate (n-C12:0); D-Lactate; Dimethyl sulfide; Dimethyl sulfoxide; Deoxyribose; D-Serine; D-Galacturonate; Fe2+; Folate; D-Fructose; Fumarate; Glycerophosphoglycerol; D-Galactose; Galactitol; D-Glucosamine; D-Glyceraldehyde; Glycine betaine; Glycolate; Glycogen (n=1500 repeat units) (glc alpha 1,4/6 glc); Glycerol; Guanosine; Guanine; Hydrogen sulfide; Protoheme; L-Histidine; Hypoxanthine; Indole 3 acetaldehyde; L-Isoleucine; Indole; Myo-Inositol; Lactose; L-Lactate; Maltoheptaose; D-Mannose 1-phosphate; D-Mannose; Two linked disacharide pentapeptide murein units (uncrosslinked, middle of chain); Two disacharide linked murein units, pentapeptide crosslinked tetrapeptide (A2pm->D-ala) (middle of chain); Two disacharide linked murein units, pentapeptide corsslinked tripeptide (A2pm->A2pm) (middle of chain); Three linked disacharide pentapeptide murein units (uncrosslinked, middle of chain); Three disacharide linked murein units (pentapeptide crosslinked tetrapeptide (A2pm->D-ala) tetrapeptide corsslinked tetrapeptide (A2pm->D-ala)) (middle of chain); Melibiose; L-Methionine; Molybdate; Undecaprenyl-diphospho-N-acetylmuramoyl-(N-acetylglucosamine)-L-ala-D-glu-meso-2,6-diaminopimeloyl-D-ala-D-ala; Undecaprenyl diphosphate; Nitrous oxide; Nicotinamide; Nitrite; UMP; Nitrate; Nitric oxide; (R)-Pantothenate; L-Tryptophan; L-Tyrosine; L-Valine; Spermidine; Urea; D-Sorbitol; Sucrose; Uracil; Xanthine; Xanthosine; D-Xylose.
Boundary reactions, cytosol, leaves the system: 4-Hydroxy-benzyl alcohol; Bis-molybdopterin guanine dinucleotide; (2R,4S)-2-methyl-2,3,3,4-tetrahydroxytetrahydrofuran; Siroheme.